AA6 (Toepfer-Lab/C7-maize-syncom): Fructose and mannose metabolism
Organism: an organism or community that the file does not name
4 reactions and 4 genes.
The model file names no subsystems; reactions are grouped by the subsystem or pathway that their identifiers have in BiGG, VMH, KEGG or MetaCyc, so a group may be only a fragment of its pathway.

- ATP + D-Galactose → ADP + D-Galactose 6-phosphate + H+ in the cytosol. A6PAG, no gene assigned.
- D-Fructose 1-phosphate ⇌ Dihydroxyacetone phosphate + D-Glyceraldehyde in the cytosol. D Fructose 1 phosphate D glyceraldehyde 3 phosphate lyase (EC 4.1.2.13), encoded by WP_079216745.1.
- GTP + H+ + D-Mannose 1-phosphate → GDP-D-mannose + Diphosphate in the cytosol. Mannose 1 phosphate guanylyltransferase (EC 2.7.7.13), encoded by WP_079215290.1 or WP_079215291.1.
- NAD+ + D-Sorbitol → D-Fructose + H+ + NADH in the cytosol. D sorbitol dehydrogenase  D fructose producing (EC 1.1.1.14, 1.1.1.15), encoded by WP_079217363.1.

Genes: WP_079216745.1, WP_079215290.1, WP_079215291.1, WP_079217363.1